One subsystem of Oscillatoria_formosa_PCC_6407_net_KBase_model (jackmeersman/ComputationalBiologyResearch), a genome-scale metabolic model of Kamptonema formosum PCC 6407: 8 reactions and 10 genes.
The model file names no subsystems; reactions are grouped by the subsystem or pathway that their identifiers have in BiGG, VMH, KEGG or MetaCyc, so a group may be only a fragment of its pathway.

1. ATP:D-fructose-1-phosphate 6-phosphotransferase, EC 2.7.1.56
   ATP + D-fructose-1-phosphate ⇌ ADP + H+ + D-fructose-1,6-bisphosphate  (cytosol_0)
   Genes: kb|g.32187.CDS.688

2. D-Fructose 1-phosphate D-glyceraldehyde-3-phosphate-lyase, EC 4.1.2.13
   D-fructose-1-phosphate ⇌ Glycerone-phosphate + D-Glyceraldehyde  (cytosol_0)
   Genes: kb|g.32187.CDS.5119

3. L-Rhamnulose-1-phosphate lactaldehyde-lyase, EC 4.1.2.19
   L-Rhamnulose 1-phosphate ⇌ Glycerone-phosphate + L-Lactaldehyde  (cytosol_0)
   Genes: kb|g.32187.CDS.6061

4. D-Glucitol:NAD+ 2-oxidoreductase, EC 1.1.1.124, 1.1.1.138, 1.1.1.14
   NAD + Sorbitol ⇌ NADH + H+ + D-Fructose  (cytosol_0)
   Genes: kb|g.32187.CDS.1738 or kb|g.32187.CDS.4710

5. D-Mannose 6-phosphate 1,6-phosphomutase, EC 5.4.2.8
   D-mannose-6-phosphate ⇌ D-Mannose1-phosphate  (cytosol_0)
   Genes: kb|g.32187.CDS.4518 or kb|g.32187.CDS.5809

6. GTP:alpha-D-mannose-1-phosphate guanylyltransferase, EC 2.7.7.13
   GTP + D-Mannose1-phosphate ⇌ PPi + GDP-mannose  (cytosol_0)
   Genes: ((kb|g.32187.CDS.2200 or kb|g.32187.CDS.5809)) or ((kb|g.32187.CDS.5809 or kb|g.32187.CDS.2200))

7. GDP mannose 4 6 hydro lyase GDP 4 dehydro 6 deoxy D mannose forming, EC 4.2.1.47
   GDP-mannose → H2O + GDP-4-dehydro-D-rhamnose  (cytosol_0)
   Genes: kb|g.32187.CDS.1510

8. GDP:D-mannose-1-phosphate guanylyltransferase, EC 2.7.7.22
   GDP + D-Mannose1-phosphate ⇌ Phosphate + GDP-mannose  (cytosol_0)
   Genes: ((kb|g.32187.CDS.4160)) or ((kb|g.32187.CDS.4160))

Genes: kb|g.32187.CDS.1510, kb|g.32187.CDS.2200, kb|g.32187.CDS.5809, kb|g.32187.CDS.688, kb|g.32187.CDS.5119, kb|g.32187.CDS.4160, kb|g.32187.CDS.1738, kb|g.32187.CDS.4710, kb|g.32187.CDS.6061, kb|g.32187.CDS.4518

Subsystem: Fructose and mannose metabolism